Path2Models BMID000000141720: Tropane, piperidine and pyridine alkaloid biosynthesis
Organism: Pseudoalteromonas atlantica (strain T6c / ATCC BAA-1087)
4 reactions and 3 genes.
The model assigns no subsystems; reactions are grouped by the KEGG pathway of their KEGG reaction, so a group may be only a fragment of its pathway. Arrows are two-way because the pipeline did not curate directions.

1. L-Phenylalanine:2-oxoglutarate aminotransferase (MNXR32168_i), EC 2.6.1.1, 2.6.1.24, 2.6.1.42, 2.6.1.5, 2.6.1.57, 2.6.1.58, 2.6.1.60, 2.6.1.7, 2.6.1.9
   2-oxoglutarate + L-phenylalanine ⇌ keto-phenylpyruvate + L-glutamate  (intracellular)
   Genes: Patl_2882 or Patl_4016 or MetaCyc_GHGT_4097_MONOMER

2. L-phenylalanine:pyruvate aminotransferase (MNXR8072_i), EC 2.6.1.58
   pyruvate + L-phenylalanine ⇌ keto-phenylpyruvate + L-alanine zwitterion  (intracellular)
   Genes: Patl_2882 or Patl_4016

3. (S)-2-Amino-6-oxohexanoate hydro-lyase (spontaneous) (MNXR317_i), EC 1.4.1.18
   H(+) + H2O + L-1-piperideine-6-carboxylate ⇌ allysine zwitterion  (intracellular)

4. L-Lysine:NAD+ 6-oxidoreductase (deaminating) (MNXR7284_i), EC 1.4.1.18
   H2O + L-lysinium(1+) + NAD(+) ⇌ H(+) + NADH(2-) + NH4(+) + allysine zwitterion  (intracellular)